BiGGr 562_13772: Reactions with no subsystem (part 3 of 4)
Organism: Escherichia coli (genome 562.13772)
579 reactions and 253 genes.

283. Glucosyltransferase I (LPS O16 antigen biosynthesis)
   O-acetyl-rhamanosyl-N-acetylglucosamyl-undecaprenyl diphosphate + UDP-alpha-D-glucose(2-) -> Glucosyl-O-acetyl-rhamanosyl-N-acetylglucosamyl-undecaprenyl diphosphate + hydron + UDP(3-)  (cytosol)
   Genes: GAP

284. Galactofuranosyltransferase (LPS O16 antigen biosynthesis)
   Glucosyl-O-acetyl-rhamanosyl-N-acetylglucosamyl-undecaprenyl diphosphate + UDP-alpha-D-galactofuranose(2-) -> Galactofuranosyl-glucosyl-O-acetyl-rhamanosyl-N-acetylglucosamyl-undecaprenyl diphosphate + hydron + UDP(3-)  (cytosol)
   Genes: GAP

285. Glucosyltransferase II (LPS O16 antigen biosynthesis)
   Galactofuranosyl-glucosyl-O-acetyl-rhamanosyl-N-acetylglucosamyl-undecaprenyl diphosphate + UDP-alpha-D-glucose(2-) -> hydron + O16 antigen undecaprenyl diphosphate + UDP(3-)  (cytosol)

286. Poly-?-1,6-N-acetyl-D-glucosamine synthase
   Poly-?-1,6-N-acetyl-D-glucosamine + UDP(3-) <-> UDP-N-acetyl-alpha-D-glucosamine(2-)  (cytosol)
   Genes: CBFPGKDP_00958 and CBFPGKDP_00959

287. Acylphosphatase (C14:0)
   water + Tetradecanoyl-phosphate (n-C14:0) -> 2 hydron + hydrogenphosphate + tetradecanoate  (cytosol)
   Genes: CBFPGKDP_00770

288. 2-acyl-glycerophospho-ethanolamine acyltransferase (n-C14:0)
   PE(0:0/14:0) + ATP(4-) + tetradecanoate -> adenosine 5'-monophosphate(2-) + Phosphatidylethanolamine (ditetradecanoyl, n-C14:0) + diphosphate(3-)  (cytosol)
   Genes: CBFPGKDP_02797

289. 2-acyl-glycerophospho-glycerol acyltransferase (n-C14:0)
   2-Acyl-sn-glycero-3-phosphoglycerol (n-C14:0) + ATP(4-) + tetradecanoate -> adenosine 5'-monophosphate(2-) + Phosphatidylglycerol (ditetradecanoyl, n-C14:0) + diphosphate(3-)  (cytosol)
   Genes: CBFPGKDP_02797

290. Lysophospholipase L2 (acyltransferase, 2-acyl-glycerophosphoglycerol, n-C14:0)
   2-Acyl-sn-glycero-3-phosphoglycerol (n-C14:0) + Phosphatidylglycerol (ditetradecanoyl, n-C14:0) -> Acyl phosphatidylglycerol (n-C14:0) + sn-glycero-3-phosphoglycerol(1-)  (cytosol)
   Genes: CBFPGKDP_04034

291. Lysophospholipase L2 (acyltransferase, 2-acyl-glycerophosphoethanolamine, n-C14:0)
   PE(0:0/14:0) + Phosphatidylglycerol (ditetradecanoyl, n-C14:0) -> Acyl phosphatidylglycerol (n-C14:0) + glycerophosphatidylethanolamine  (cytosol)
   Genes: CBFPGKDP_04034

292. SUF Cysteine desulfuration
   L-cysteine zwitterion + SufSE sulfur acceptor complex -> L-alanine + SufSE with bound sulfur  (cytosol)
   Genes: CBFPGKDP_01552 and CBFPGKDP_01551

293. Ferrichrome reductase
   FADH2(2-) + 2 Ferrichrome -> Flavin adenine dinucleotide oxidized + 2 iron(2+) + 2 Ferrichrome minus Fe(III) + 2 hydron  (cytosol)

294. Aerobactin reductase
   2 Aerobactin + FADH2(2-) -> 2 aerobactinate(3-) + Flavin adenine dinucleotide oxidized + 2 iron(2+) + 2 hydron  (cytosol)

295. Ferroxamine reductase
   FADH2(2-) + 2 Generic ferrioxamine-Fe-III -> Flavin adenine dinucleotide oxidized + 2 iron(2+) + 2 Ferroxamine minus Fe(3) + 2 hydron  (cytosol)
   Genes: CBFPGKDP_04592

296. Fe(III)hydroxamate reductase
   FADH2(2-) + 2 Fe(III)hydroxamate -> Flavin adenine dinucleotide oxidized + 2 iron(2+) + 2 Fe(III)hydoxamate, unloaded + 2 hydron  (cytosol)

297. Coprogen(Fe(III)) reductase
   2 Coprogen + FADH2(2-) -> 2 Coprogen unloaded (no Fe(III)) + Flavin adenine dinucleotide oxidized + 2 iron(2+) + 2 hydron  (cytosol)

298. Acyl-CoA dehydrogenase (hexadecanoyl-CoA)
   Flavin adenine dinucleotide oxidized + palmitoyl-CoA(4-) <-> FADH2(2-) + (E)-hexadec-2-enoyl-CoA(4-)  (cytosol)
   Genes: CBFPGKDP_00014

299. Acyl-CoA dehydrogenase (octadecanoyl-CoA)
   Flavin adenine dinucleotide oxidized + stearoyl-CoA(4-) <-> FADH2(2-) + trans-2-octadecenoyl-CoA(4-)  (cytosol)
   Genes: CBFPGKDP_00014

300. Acyl-CoA dehydrogenase (dodecanoyl-CoA)
   lauroyl-CoA(4-) + Flavin adenine dinucleotide oxidized <-> trans-dodec-2-enoyl-CoA(4-) + FADH2(2-)  (cytosol)
   Genes: CBFPGKDP_00014

301. Acyl-CoA dehydrogenase (octanoyl-CoA)
   Flavin adenine dinucleotide oxidized + octanoyl-CoA(4-) <-> FADH2(2-) + trans-oct-2-enoyl-CoA(4-)  (cytosol)
   Genes: CBFPGKDP_00014

302. Acyl-CoA dehydrogenase (hexanoyl-CoA)
   Flavin adenine dinucleotide oxidized + hexanoyl-CoA(4-) <-> FADH2(2-) + trans-hex-2-enoyl-CoA(4-)  (cytosol)
   Genes: CBFPGKDP_00014

303. Acyl-CoA dehydrogenase (decanoyl-CoA)
   decanoyl-CoA(4-) + Flavin adenine dinucleotide oxidized <-> trans-dec-2-enoyl-CoA(4-) + FADH2(2-)  (cytosol)
   Genes: CBFPGKDP_00014

304. Acyl-CoA dehydrogenase (tetradecanoyl-CoA)
   Flavin adenine dinucleotide oxidized + myristoyl-CoA(4-) <-> FADH2(2-) + trans-tetradec-2-enoyl-CoA(4-)  (cytosol)
   Genes: CBFPGKDP_00014

305. Acyl-CoA dehydrogenase (butanoyl-CoA)
   crotonoyl-CoA(4-) + FADH2(2-) -> butyryl-CoA(4-) + Flavin adenine dinucleotide oxidized  (cytosol)
   Genes: CBFPGKDP_01567

306. Acyl-CoA dehydrogenase (butanoyl-CoA)
   butyryl-CoA(4-) + Flavin adenine dinucleotide oxidized -> crotonoyl-CoA(4-) + FADH2(2-)  (cytosol)
   Genes: CBFPGKDP_00014

307. Acylphosphatase (C18:0)
   water + Octadecanoyl-phosphate (n-C18:0) -> 2 hydron + octadecanoate + hydrogenphosphate  (cytosol)
   Genes: CBFPGKDP_00770

308. 2-acyl-glycerophospho-glycerol acyltransferase (n-C18:0)
   2-Acyl-sn-glycero-3-phosphoglycerol (n-C18:0) + ATP(4-) + octadecanoate -> adenosine 5'-monophosphate(2-) + Phosphatidylglycerol (dioctadecanoyl, n-C18:0) + diphosphate(3-)  (cytosol)
   Genes: CBFPGKDP_02797

309. Phosphatidylglycerol synthase (n-C14:1)
   CDP-1,2-ditetradec-7-enoylglycerol + sn-glycerol 3-phosphate(2-) -> cytidine 5'-monophosphate(2-) + hydron + Phosphatidylglycerophosphate (ditetradec-7-enoyl, n-C14:1)  (cytosol)
   Genes: CBFPGKDP_01893

310. Phosphatidylglycerol phosphate phosphatase (n-C14:1)
   water + Phosphatidylglycerophosphate (ditetradec-7-enoyl, n-C14:1) -> Phosphatidylglycerol (ditetradec-7-enoyl, n-C14:1) + hydrogenphosphate  (cytosol)
   Genes: CBFPGKDP_00241 or CBFPGKDP_01193

311. Phosphatidylserine syntase (n-C14:1)
   CDP-1,2-ditetradec-7-enoylglycerol + L-serine -> cytidine 5'-monophosphate(2-) + hydron + Phosphatidylserine (ditetradec-7-enoyl, n-C14:1)  (cytosol)
   Genes: CBFPGKDP_02566

312. Phosphatidylserine syntase (n-C18:0)
   CDP-1,2-dioctadecanoylglycerol + L-serine -> cytidine 5'-monophosphate(2-) + hydron + Phosphatidylserine (dioctadecanoyl, n-C18:0)  (cytosol)
   Genes: CBFPGKDP_02566

313. CDP-Diacylglycerol pyrophostatase (n-C18:0)
   CDP-1,2-dioctadecanoylglycerol + water -> cytidine 5'-monophosphate(2-) + 2 hydron + 1,2-dioctadecanoyl-sn-glycerol 3-phosphate  (cytosol)
   Genes: CBFPGKDP_04133

314. Phosphatidate phosphatase (n-C18:0)
   water + 1,2-dioctadecanoyl-sn-glycerol 3-phosphate -> 1,2-dioctadecanoyl-sn-glycerol + hydrogenphosphate  (cytosol)
   Genes: CBFPGKDP_01193

315. Diacylglycerol kinase (n-C18:0)
   1,2-dioctadecanoyl-sn-glycerol + ATP(4-) -> ADP(3-) + hydron + 1,2-dioctadecanoyl-sn-glycerol 3-phosphate  (cytosol)
   Genes: CBFPGKDP_04269

316. CDP-Diacylglycerol pyrophostatase (n-C14:0)
   CDP-1,2-ditetradecanoylglycerol + water -> cytidine 5'-monophosphate(2-) + 2 hydron + 1,2-dimyrsitoylphosphatidate(2-)  (cytosol)
   Genes: CBFPGKDP_04133

317. Phosphatidylglycerol synthase (n-C14:0)
   CDP-1,2-ditetradecanoylglycerol + sn-glycerol 3-phosphate(2-) -> cytidine 5'-monophosphate(2-) + hydron + Phosphatidylglycerophosphate (ditetradecanoyl, n-C14:0)  (cytosol)
   Genes: CBFPGKDP_01893

318. Phosphatidylglycerol phosphate phosphatase (n-C14:0)
   water + Phosphatidylglycerophosphate (ditetradecanoyl, n-C14:0) -> Phosphatidylglycerol (ditetradecanoyl, n-C14:0) + hydrogenphosphate  (cytosol)
   Genes: CBFPGKDP_00241 or CBFPGKDP_01193

319. Lipid A disaccaride synthase
   lipid X(2-) + UDP-2,3-bis(3-hydroxytetradecanoyl)glucosamine -> hydron + 2,3,2',3'-tetrakis(3-hydroxytetradecanoyl)-alpha-D-glucosaminyl-1,6-beta-D-glucosamine 1-phosphate(2-) + UDP(3-)  (cytosol)
   Genes: CBFPGKDP_04807

320. 3-hydroxyacyl-[acyl-carrier-protein] dehydratase (n-C14:0)
   (R)-3-Hydroxytetradecanoyl-[acyl-carrier protein] -> water + Trans-Tetradec-2-enoyl-[acyl-carrier protein]  (cytosol)
   Genes: CBFPGKDP_00756 or CBFPGKDP_04805

321. Phosphatidylglycerol synthase (n-C18:1)
   CDP-1,2-dioctadec-11-enoylglycerol + sn-glycerol 3-phosphate(2-) -> cytidine 5'-monophosphate(2-) + hydron + Phosphatidylglycerophosphate (dioctadec-11-enoyl, n-C18:1)  (cytosol)
   Genes: CBFPGKDP_01893

322. Phosphatidylglycerol phosphate phosphatase (n-C18:1)
   water + Phosphatidylglycerophosphate (dioctadec-11-enoyl, n-C18:1) -> Phosphatidylglycerol (dioctadec-11-enoyl, n-C18:1) + hydrogenphosphate  (cytosol)
   Genes: CBFPGKDP_01193 or CBFPGKDP_00241

323. Lysophospholipase L2 (acyltransferase, 2-acyl-glycerophosphoglycerol, n-C18:1)
   2-Acyl-sn-glycero-3-phosphoglycerol (n-C18:1) + Phosphatidylglycerol (dioctadec-11-enoyl, n-C18:1) -> Acyl phosphatidylglycerol (n-C18:1) + sn-glycero-3-phosphoglycerol(1-)  (cytosol)
   Genes: CBFPGKDP_04034

324. Lysophospholipase L2 (acyltransferase, 2-acyl-glycerophosphoethanolamine, n-C18:1)
   2-Acyl-sn-glycero-3-phosphoethanolamine (n-C18:1) + Phosphatidylglycerol (dioctadec-11-enoyl, n-C18:1) -> Acyl phosphatidylglycerol (n-C18:1) + glycerophosphatidylethanolamine  (cytosol)
   Genes: CBFPGKDP_04034

325. Cyclopropane fatty acid synthase (Phosphatidylglycerol, n-C18:0)
   2 (S)-S-adenosyl-L-methionine + Phosphatidylglycerol (dioctadec-11-enoyl, n-C18:1) -> 2 S-adenosyl-L-homocysteine zwitterion + Cyclopropane phosphatidylglycerol (dioctadec-11,12-cyclo-anoyl, n-C18:0 cyclo) + 2 hydron  (cytosol)
   Genes: CBFPGKDP_01533

326. Phosphatidylserine syntase (n-C18:1)
   CDP-1,2-dioctadec-11-enoylglycerol + L-serine -> cytidine 5'-monophosphate(2-) + hydron + Phosphatidylserine (dioctadec-11-enoyl, n-C18:1)  (cytosol)
   Genes: CBFPGKDP_02566

327. Ribonucleoside-diphosphate reductase (GDP) (glutaredoxin)
   GDP(3-) + Glutaredoxin (reduced) -> dGDP(3-) + Glutaredoxin (oxidized) + water  (cytosol)
   Genes: (CBFPGKDP_00651 and CBFPGKDP_02634 and CBFPGKDP_02635) or (CBFPGKDP_02634 and CBFPGKDP_02635 and CBFPGKDP_00998) or (CBFPGKDP_02634 and CBFPGKDP_02635 and CBFPGKDP_01525) or (CBFPGKDP_02634 and CBFPGKDP_02635 and CBFPGKDP_03752)

328. Phosphatidylserine syntase (n-C16:1)
   CDP-1,2-dihexadec-9-enoylglycerol + L-serine -> cytidine 5'-monophosphate(2-) + hydron + Phosphatidylserine (dihexadec-9-enoyl, n-C16:1)  (cytosol)
   Genes: CBFPGKDP_02566

329. Phosphatidylglycerol synthase (n-C16:1)
   CDP-1,2-dihexadec-9-enoylglycerol + sn-glycerol 3-phosphate(2-) -> cytidine 5'-monophosphate(2-) + hydron + Phosphatidylglycerophosphate (dihexadec-9-enoyl, n-C16:1)  (cytosol)
   Genes: CBFPGKDP_01893

330. Phosphatidylglycerol phosphate phosphatase (n-C16:1)
   water + Phosphatidylglycerophosphate (dihexadec-9-enoyl, n-C16:1) -> Phosphatidylglycerol (dihexadec-9-enoyl, n-C16:1) + hydrogenphosphate  (cytosol)
   Genes: CBFPGKDP_00241 or CBFPGKDP_01193

331. FMNH2-dependent monooxygenase (butanesulfonate)
   butane-1-sulfonate + FMNH2(2-) + dioxygen -> butanal + FMN + water + hydron + sulfite  (cytosol)
   Genes: CBFPGKDP_00737

332. Fe(III)hydroxamate reductase
   2 Fe(III)hydroxamate + FMNH2(2-) -> 2 iron(2+) + 2 Fe(III)hydoxamate, unloaded + FMN + 2 hydron  (cytosol)

333. FMNH2-dependent monooxygenase (sulfoacetate)
   FMNH2(2-) + dioxygen + sulfonatoacetate -> FMN + glyoxylate + water + hydron + sulfite  (cytosol)
   Genes: CBFPGKDP_00737

334. Ferrichrome reductase
   2 Ferrichrome + FMNH2(2-) -> 2 iron(2+) + 2 Ferrichrome minus Fe(III) + FMN + 2 hydron  (cytosol)

335. Aerobactin reductase
   2 Aerobactin + FMNH2(2-) -> 2 aerobactinate(3-) + 2 iron(2+) + FMN + 2 hydron  (cytosol)

336. Ferroxamine reductase
   2 Generic ferrioxamine-Fe-III + FMNH2(2-) -> 2 iron(2+) + 2 Ferroxamine minus Fe(3) + FMN + 2 hydron  (cytosol)
   Genes: CBFPGKDP_04592

337. Fe-enterobactin reduction (Fe(III)-unloading)
   2 Fe-enterobactin + FMNH2(2-) -> 2 enterobactin + 2 iron(2+) + FMN + 2 hydron  (cytosol)

338. FMNH2-dependent monooxygenase (methanesulfonate)
   FMNH2(2-) + methanesulfonate + dioxygen -> formaldehyde + FMN + water + hydron + sulfite  (cytosol)
   Genes: CBFPGKDP_00737

339. Coprogen(Fe(III)) reductase
   2 Coprogen + FMNH2(2-) -> 2 Coprogen unloaded (no Fe(III)) + 2 iron(2+) + FMN + 2 hydron  (cytosol)

340. Dihydroneopterin aldolase reversible
   Dihydroneopterin <-> 2-amino-6-(hydroxymethyl)-7,8-dihydropteridin-4-ol + (Z)-1,2-ethenediol  (cytosol)
   Genes: CBFPGKDP_03196

341. CDP-Diacylglycerol pyrophostatase (n-C12:0)
   CDP-1,2-didodecanoylglycerol + water -> cytidine 5'-monophosphate(2-) + 2 hydron + 1,2-didodecanoyl-sn-glycerol 3-phosphate  (cytosol)
   Genes: CBFPGKDP_04133

342. Phosphatidylserine syntase (n-C12:0)
   CDP-1,2-didodecanoylglycerol + L-serine -> cytidine 5'-monophosphate(2-) + hydron + Phosphatidylserine (didodecanoyl, n-C12:0)  (cytosol)
   Genes: CBFPGKDP_02566

343. Acyl-phosphate:glycerol-3-phosphate acyltransferase (C18:1)
   sn-glycerol 3-phosphate(2-) + Octadecanoyl-phosphate (n-C18:1) -> 1-octadec-11-enoyl-sn-glycerol 3-phosphate + hydron + hydrogenphosphate  (cytosol)
   Genes: CBFPGKDP_03197

344. Acylphosphatase (C18:1)
   water + Octadecanoyl-phosphate (n-C18:1) -> 2 hydron + oleate + hydrogenphosphate  (cytosol)
   Genes: CBFPGKDP_00770

345. 2-acyl-glycerophospho-glycerol acyltransferase (n-C18:1)
   2-Acyl-sn-glycero-3-phosphoglycerol (n-C18:1) + ATP(4-) + oleate -> adenosine 5'-monophosphate(2-) + Phosphatidylglycerol (dioctadec-11-enoyl, n-C18:1) + diphosphate(3-)  (cytosol)
   Genes: CBFPGKDP_02797

346. 2-acyl-glycerophospho-ethanolamine acyltransferase (n-C18:1)
   2-Acyl-sn-glycero-3-phosphoethanolamine (n-C18:1) + ATP(4-) + oleate -> adenosine 5'-monophosphate(2-) + Phosphatidylethanolamine (dioctadec-11-enoyl, n-C18:1) + diphosphate(3-)  (cytosol)
   Genes: CBFPGKDP_02797

347. L-methionine-S-oxide reductase
   L-methionine (S)-S-oxide + Reduced thioredoxin -> water + L-methionine + Oxidized thioredoxin  (cytosol)
   Genes: (CBFPGKDP_02563 and CBFPGKDP_04448) or (CBFPGKDP_03989 and CBFPGKDP_04448) or (CBFPGKDP_03683 and CBFPGKDP_02563) or (CBFPGKDP_03683 and CBFPGKDP_03989)

348. L-methionine-R-sulfoxide reductase
   L-methionine (R)-S-oxide + Reduced thioredoxin -> water + L-methionine + Oxidized thioredoxin  (cytosol)
   Genes: (CBFPGKDP_02563 and CBFPGKDP_01644) or (CBFPGKDP_03989 and CBFPGKDP_01644) or (CBFPGKDP_01699 and CBFPGKDP_03989) or (CBFPGKDP_01699 and CBFPGKDP_02563)

349. Ribonucleoside-diphosphate reductase (GDP)
   GDP(3-) + Reduced thioredoxin -> dGDP(3-) + water + Oxidized thioredoxin  (cytosol)
   Genes: (CBFPGKDP_03989 and CBFPGKDP_02190 and CBFPGKDP_02191) or (CBFPGKDP_02563 and CBFPGKDP_02190 and CBFPGKDP_02191)

350. Hydrogen peroxide reductase (thioredoxin)
   hydrogen peroxide + Reduced thioredoxin -> 2 water + Oxidized thioredoxin  (cytosol)
   Genes: (CBFPGKDP_03989 and CBFPGKDP_02455) or CBFPGKDP_01582 or (CBFPGKDP_02563 and CBFPGKDP_02455)

351. DsbD reductase
   Fused thiol:disulfide interchange protein (oxidized) + Reduced thioredoxin -> Fused thiol:disulfide interchange protein (reduced) + Oxidized thioredoxin  (cytosol)
   Genes: (CBFPGKDP_02563 and CBFPGKDP_04361) or (CBFPGKDP_03989 and CBFPGKDP_04361)

352. Heme O synthase
   2-trans,6-trans-farnesyl diphosphate(3-) + water + ferroheme b(2-) -> ferroheme o(2-) + diphosphate(3-)  (cytosol)
   Genes: CBFPGKDP_00254

353. isochorismate synthase
   chorismate(2-) -> isochorismate(2-)  (cytosol)
   Genes: CBFPGKDP_00396

354. Dihydroneopterin monophosphate dephosphorylase
   7,8-dihydroneopterin 3'-phosphate(2-) + water -> Dihydroneopterin + hydrogenphosphate  (cytosol)

355. Dihydroneopterin epimerase
   Dihydroneopterin <-> 7,8-dihydromonapterin  (cytosol)
   Genes: CBFPGKDP_03196

356. Cyanide sulfurtransferase
   hydrogen cyanide + Thiosulfate -> hydron + sulfite + thiocyanate  (cytosol)
   Genes: CBFPGKDP_03544 or CBFPGKDP_02627 or CBFPGKDP_02500

357. GDP-D-mannose dehydratase
   GDP-alpha-D-mannose(2-) -> Ecoli_panGEMs__gdpofuc_DUP1 + water  (cytosol)
   Genes: CBFPGKDP_02012

358. GDP-4-dehydro-6-deoxy-D-mannose epimerase
   Ecoli_panGEMs__gdpofuc_DUP1 -> GDP-4-dehydro-6-deoxy-alpha-D-mannose(2-)  (cytosol)
   Genes: CBFPGKDP_02011

359. glutaminase
   L-glutamine + water -> L-glutamate(1-) + ammonium  (cytosol)
   Genes: CBFPGKDP_00310 or CBFPGKDP_01422

360. DTDP-4-amino-4,6-dideoxy-D-glucose transaminase
   dTDP-4-dehydro-6-deoxy-alpha-D-glucose(2-) + L-glutamate(1-) -> 2-oxoglutarate(2-) + DTDP-4-amino-4,6-dideoxy-D-galactose  (cytosol)
   Genes: CBFPGKDP_03999

361. L-ascorbate 6-phosphate lactonase
   L-ascorbate-6-phosphate + water -> 3-dehydro-L-gulonate 6-phosphate + hydron  (cytosol)
   Genes: CBFPGKDP_04419

362. Phosphonate hydrogenase (periplasm)
   water + hydrogenphosphite -> dihydrogen + hydrogenphosphate  (periplasm)
   Genes: CBFPGKDP_00207

363. Cyanide sulfurtransferase (periplasmic)
   hydrogen cyanide + Thiosulfate -> hydron + sulfite + thiocyanate  (periplasm)
   Genes: CBFPGKDP_01225

364. superoxide dismutase, EC 1.15.1.1
   2 hydron + 2 superoxide -> hydrogen peroxide + dioxygen  (periplasm)
   Genes: CBFPGKDP_01517

365. Core oligosaccharide lipid A:hexadecanoate transferase (n-C16:0) (extracellular membrane)
   Core oligosaccharide lipid A + hydron + hexadecanoate -> water + Hepta-acylated core oligosaccharide lipid A (E. coli)  (extracellular space)
   Genes: CBFPGKDP_00426

366. Lipid A:hexadecanoate transferase (n-C16:0) (extracellular membrane)
   hydron + hexadecanoate + (Kdo)2-lipid A(6-) (E. coli) -> water + Hepta-acylated KDO(2)-lipid (A)  (extracellular space)
   Genes: CBFPGKDP_00426

367. Enterobacterial common antigen polymerase (periplasm)
   2 alpha-D-FucNAc4-(1->4)-beta-D-ManNAcA-(1->4)-D-GlcNAc-undecaprenyl diphosphate(3-) -> (enterobacterial common antigen)x2 undecaprenyl-diphosphate + hydron + ditrans,polycis-undecaprenyl diphosphate(3-)  (periplasm)
   Genes: CBFPGKDP_03993 and CBFPGKDP_04002

368. Enterobacterial common antigen polymerase (periplasm)
   (enterobacterial common antigen)x2 undecaprenyl-diphosphate + alpha-D-FucNAc4-(1->4)-beta-D-ManNAcA-(1->4)-D-GlcNAc-undecaprenyl diphosphate(3-) -> (enterobacterial common antigen)x3 undecaprenyl-diphosphate + hydron + ditrans,polycis-undecaprenyl diphosphate(3-)  (periplasm)
   Genes: CBFPGKDP_03993 and CBFPGKDP_04002

369. Enterobacterial common antigen polymerase (periplasm)
   (enterobacterial common antigen)x3 undecaprenyl-diphosphate + alpha-D-FucNAc4-(1->4)-beta-D-ManNAcA-(1->4)-D-GlcNAc-undecaprenyl diphosphate(3-) -> (enterobacterial common antigen)x4 undecaprenyl-diphosphate + hydron + ditrans,polycis-undecaprenyl diphosphate(3-)  (periplasm)
   Genes: CBFPGKDP_03993 and CBFPGKDP_04002

370. Enterobacterial common antigen (x4) O-antigen ligase (periplasm)
   Core oligosaccharide lipid A + (enterobacterial common antigen)x4 undecaprenyl-diphosphate -> (enterobacterial common antigen)x4 core oligosaccharide lipid A + hydron + ditrans,polycis-undecaprenyl diphosphate(3-)  (periplasm)
   Genes: GAP

371. Lipid A core kinase (periplasm)
   Core oligosaccharide lipid A + ditrans,polycis-undecaprenyl diphosphate(3-) -> Core oligosaccharide lipid A diphosphate + ditrans,polycis-undecaprenyl phosphate(2-)  (periplasm)
   Genes: CBFPGKDP_02132

372. Fe(III)hydroxamate reductase
   2 Fe(III)hydroxamate + 1,5-dihydroriboflavin -> 2 iron(2+) + 2 Fe(III)hydoxamate, unloaded + 2 hydron + riboflavin  (cytosol)

373. Fe-enterobactin reduction (Fe(III)-unloading)
   2 Fe-enterobactin + 1,5-dihydroriboflavin -> 2 enterobactin + 2 iron(2+) + 2 hydron + riboflavin  (cytosol)

374. 4-amino-4-deoxy-L-arabinotransferase (LPS lipid A modification, periplasmic face of membrane))
   Core oligosaccharide lipid A + Undecaprenyl phosphate-4-amino-4-deoxy-L-arabinose -> 4-Amino-4-deoxy-L-arabinose modified core oligosaccharide lipid A + ditrans,polycis-undecaprenyl phosphate(2-)  (periplasm)
   Genes: CBFPGKDP_02210

375. N-Acetyl-D-glucosamine(anhydrous)N-Acetylmuramyl-tetrapeptide amidase
   N-Acetyl-D-glucosamine(anhydrous)N-Acetylmuramyl-tetrapeptide + water -> L-alanine-D-glutamate-meso-2,6-diaminoheptanedioate-D-alanine + N-Acetyl-D-glucosamine(anhydrous)N-Acetylmuramic acid  (cytosol)
   Genes: CBFPGKDP_04736

376. Tetrapeptide L,D-carboxypeptidase
   L-alanine-D-glutamate-meso-2,6-diaminoheptanedioate-D-alanine + water -> L-alanine-D-glutamate-meso-2,6-diaminoheptanedioate + D-alanine  (cytosol)
   Genes: CBFPGKDP_01103

377. L-alanyl-gamma-D-glutamyl-meso-diaminopimelate hydrolase
   L-alanine-D-glutamate-meso-2,6-diaminoheptanedioate + water -> meso-2,6-diaminopimelic acid dizwitterion + L-alanyl-D-glutamate(1-)  (cytosol)
   Genes: CBFPGKDP_01243

378. UDP-N-acetylmuramate:L-alanyl-gamma-D-glutamyl-meso-diaminopimelate ligase
   L-alanine-D-glutamate-meso-2,6-diaminoheptanedioate + ATP(4-) + UDP-N-acetyl-alpha-D-muramate(3-) -> ADP(3-) + hydron + hydrogenphosphate + UDP-N-acetyl-alpha-D-muramoyl-L-alanyl-D-gamma-glutamyl-meso-2,6-diaminoheptanedioate(4-)  (cytosol)
   Genes: CBFPGKDP_04460

379. D-Amino acid dehydrogenase
   D-alanine + Flavin adenine dinucleotide oxidized + water -> FADH2(2-) + ammonium + pyruvate  (cytosol)
   Genes: CBFPGKDP_01098

380. UDP-N-acetylmuramate:L-alanyl-gamma-D-glutamyl-meso-diaminopimelate-D-alanine ligase
   L-alanine-D-glutamate-meso-2,6-diaminoheptanedioate-D-alanine + ATP(4-) + UDP-N-acetyl-alpha-D-muramate(3-) -> ADP(3-) + hydron + hydrogenphosphate + UDP-N-acetylmuramoyl-L-alanyl-D-gamma-glutamyl-meso-2,6-diaminopimelate-D-alanine  (cytosol)
   Genes: CBFPGKDP_04460

381. UDP-N-acetylmuramoyl-L-alanyl-D-gamma-glutamyl-meso-2,6-diaminopimelate-D-alanine L,D-carboxypeptidase
   water + UDP-N-acetylmuramoyl-L-alanyl-D-gamma-glutamyl-meso-2,6-diaminopimelate-D-alanine -> D-alanine + UDP-N-acetyl-alpha-D-muramoyl-L-alanyl-D-gamma-glutamyl-meso-2,6-diaminoheptanedioate(4-)  (cytosol)
   Genes: CBFPGKDP_01103

382. N-Acetyl-D-glucosamine(anhydrous)N-Acetylmuramyl beta -1,4-N-acetylglucosaminidase
   N-Acetyl-D-glucosamine(anhydrous)N-Acetylmuramic acid + water -> N-acetyl-D-glucosamine + 1,6-anhydro-N-acetyl-beta-muramate  (cytosol)
   Genes: CBFPGKDP_01040

383. 2,3-diaminopropionate amonnia lyase
   2,3-diaminopropionate + water -> 2 ammonium + pyruvate  (cytosol)
   Genes: CBFPGKDP_02859

384. Aerobactin reductase
   2 Aerobactin + 1,5-dihydroriboflavin -> 2 aerobactinate(3-) + 2 iron(2+) + 2 hydron + riboflavin  (cytosol)

385. Ferroxamine reductase
   2 Generic ferrioxamine-Fe-III + 1,5-dihydroriboflavin -> 2 iron(2+) + 2 Ferroxamine minus Fe(3) + 2 hydron + riboflavin  (cytosol)
   Genes: CBFPGKDP_04592

386. Ferrichrome reductase
   2 Ferrichrome + 1,5-dihydroriboflavin -> 2 iron(2+) + 2 Ferrichrome minus Fe(III) + 2 hydron + riboflavin  (cytosol)

387. Coprogen(Fe(III)) reductase
   2 Coprogen + 1,5-dihydroriboflavin -> 2 Coprogen unloaded (no Fe(III)) + 2 iron(2+) + 2 hydron + riboflavin  (cytosol)

388. Alpha-amylase
   1,4-alpha-D-glucan -> Maltohexaose  (cytosol)
   Genes: CBFPGKDP_01908

389. Alpha-amylase (periplasm)
   1,4-alpha-D-glucan -> Maltohexaose  (periplasm)
   Genes: CBFPGKDP_03703

390. N-Acetyl-D-glucosamine(anhydrous)N-Acetylmuramyl-tetrapeptide L,D-carboxypeptidase
   N-Acetyl-D-glucosamine(anhydrous)N-Acetylmuramyl-tetrapeptide + water -> D-alanine + N-Acetyl-D-glucosamine(anhydrous)N-Acetylmuramyl-tripeptide  (cytosol)
   Genes: CBFPGKDP_01103

391. N-Acetyl-D-glucosamine(anhydrous)N-Acetylmuramyl-tripeptide amidase
   N-Acetyl-D-glucosamine(anhydrous)N-Acetylmuramyl-tripeptide + water -> L-alanine-D-glutamate-meso-2,6-diaminoheptanedioate + N-Acetyl-D-glucosamine(anhydrous)N-Acetylmuramic acid  (cytosol)
   Genes: CBFPGKDP_04736

392. N-Acetyl-D-glucosamine(anhydrous)N-Acetylmuramyl-tripeptide beta -1,4-N-acetylglucosaminidase
   N-Acetyl-D-glucosamine(anhydrous)N-Acetylmuramyl-tripeptide + water -> N-acetyl-D-glucosamine + 1,6-anhydrous-N-Acetylmuramyl-tripeptide  (cytosol)
   Genes: CBFPGKDP_01040

393. Anhydrous-N-Acetylmuramyl-tripeptide amidase
   1,6-anhydrous-N-Acetylmuramyl-tripeptide + water -> L-alanine-D-glutamate-meso-2,6-diaminoheptanedioate + 1,6-anhydro-N-acetyl-beta-muramate  (cytosol)
   Genes: CBFPGKDP_04736

394. Selenophosphate synthase
   ATP(4-) + water + selanide -> adenosine 5'-monophosphate(2-) + hydrogenphosphate + Selenophosphate  (cytosol)
   Genes: CBFPGKDP_01638

395. selenophosphate:O-phospho-L-seryl-tRNASec selenium transferase
   Ecoli_panGEMs__C16638 + water + Selenophosphate -> 2 hydrogenphosphate + Ecoli_panGEMs__sectrna  (cytosol)
   Genes: CBFPGKDP_03727

396. Undecaprenyl phosphate-L-Ara4FN transferase
   ditrans,polycis-undecaprenyl phosphate(2-) + UDP-4-deoxy-4-formamido-beta-L-arabinopyranose(2-) -> Undecaprenyl phosphate-4-amino-4-formyl-L-arabinose + UDP(3-)  (cytosol)
   Genes: CBFPGKDP_02207

397. Undecaprenyl phosphate-L-Ara4FN formylase
   water + Undecaprenyl phosphate-4-amino-4-formyl-L-arabinose -> formate + Undecaprenyl phosphate-4-amino-4-deoxy-L-arabinose  (cytosol)
   Genes: CBFPGKDP_02209

398. Heptosyltransferase II (LPS core synthesis)
   ADP-L-glycero-beta-D-manno-heptose(2-) + heptosyl-(KDO)2-lipid A(6-) -> ADP(3-) + hydron + Heptosyl-heptosyl-kdo2-lipidA  (cytosol)
   Genes: CBFPGKDP_03762

399. LPS heptose kinase I (LPS core synthesis)
   ATP(4-) + Heptosyl-heptosyl-kdo2-lipidA -> ADP(3-) + hydron + Phospho-heptosyl-heptosyl-kdo2-lipidA  (cytosol)
   Genes: CBFPGKDP_03769

400. Heptosyltransferase III (LPS core synthesis)
   ADP-L-glycero-beta-D-manno-heptose(2-) + Phospho-heptosyl-heptosyl-kdo2-lipidA -> ADP(3-) + hydron + Heptosyl-phospho-heptosyl-heptosyl-kdo2-lipidA  (cytosol)
   Genes: CBFPGKDP_03771

401. LPS heptose kinase II (LPS core synthesis)
   ATP(4-) + Heptosyl-phospho-heptosyl-heptosyl-kdo2-lipidA -> ADP(3-) + hydron + Phospho-heptosyl-phospho-heptosyl-heptosyl-kdo2-lipidA  (cytosol)
   Genes: GAP

402. 3-deoxy-D-manno-octulosonic acid transferase III (LPS core biosynthesis)
   CMP-3-deoxy-beta-D-manno-octulosonate(2-) + Phospho-heptosyl-phospho-heptosyl-heptosyl-kdo2-lipidA -> cytidine 5'-monophosphate(2-) + hydron + Kdo-phospho-heptosyl-phospho-heptosyl-heptosyl-kdo2-lipidA  (cytosol)
   Genes: GAP

403. Rhamnosyltransferase I (LPS core biosynthesis)
   dTDP-6-deoxy-beta-L-mannose(2-) + Kdo-phospho-heptosyl-phospho-heptosyl-heptosyl-kdo2-lipidA -> dTDP(3-) + hydron + Inner core oligosaccharide lipid A (E coli)  (cytosol)
   Genes: GAP

404. Glucosyltransferase I (LPS core synthesis)
   Inner core oligosaccharide lipid A (E coli) + UDP-alpha-D-glucose(2-) -> Glucosyl-inner core oligosaccharide lipid A + hydron + UDP(3-)  (cytosol)
   Genes: CBFPGKDP_03770

405. Galactosyltransferase I (LPS core synthesis)
   Glucosyl-inner core oligosaccharide lipid A + UDP-alpha-D-glucose(2-) -> Galactosyl-glucosyl-inner core oligosaccharide lipid A + hydron + UDP(3-)  (cytosol)
   Genes: GAP

406. Glucosyltransferase II (LPS core synthesis)
   Galactosyl-glucosyl-inner core oligosaccharide lipid A + UDP-alpha-D-glucose(2-) -> Glucosyl-galactosyl-glucosyl-inner core oligosaccharide lipid A + hydron + UDP(3-)  (cytosol)
   Genes: GAP

407. Glucosyltransferase III (LPS core synthesis)
   Glucosyl-galactosyl-glucosyl-inner core oligosaccharide lipid A + UDP-alpha-D-glucose(2-) -> Glucosyl-glucosyl-galactosyl-glucosyl-inner core oligosaccharide lipid A + hydron + UDP(3-)  (cytosol)
   Genes: GAP

408. Heptosyltransferase IV (LPS core synthesis)
   ADP-L-glycero-beta-D-manno-heptose(2-) + Glucosyl-glucosyl-galactosyl-glucosyl-inner core oligosaccharide lipid A -> ADP(3-) + Core oligosaccharide lipid A + hydron  (cytosol)
   Genes: GAP

409. ATP maintenance requirement
   ATP(4-) + water -> ADP(3-) + hydron + hydrogenphosphate  (cytosol)
   Genes: CBFPGKDP_00454 or CBFPGKDP_04388

410. Phosphoribosylaminoimidazole synthase
   ATP(4-) + 2-formamido-N(1)-(5-O-phosphonato-beta-D-ribosyl)acetamidine -> ADP(3-) + 5-amino-1-(5-phospho-D-ribosyl)imidazole + 2 hydron + hydrogenphosphate  (cytosol)
   Genes: CBFPGKDP_02477

411. Phosphoribosylaminoimidazole carboxylase
   5-amino-1-(5-phospho-D-ribosyl)imidazole + ATP(4-) + hydrogencarbonate -> 5-carboxylatoamino-1-(5-O-phosphonato-D-ribosyl)imidazole(3-) + ADP(3-) + hydron + hydrogenphosphate  (cytosol)
   Genes: CBFPGKDP_00345

412. Phospholipase A1 (phosphatidylethanolamine, n-C14:0) (periplasm)
   water + Phosphatidylethanolamine (ditetradecanoyl, n-C14:0) -> PE(0:0/14:0) + hydron + tetradecanoate  (periplasm)
   Genes: CBFPGKDP_04030

413. Phospholipase A1 (phosphatidylethanolamine, n-C16:1) (periplasm)
   water + Phosphatidylethanolamine (dihexadec-9enoyl, n-C16:1) -> 2-Acyl-sn-glycero-3-phosphoethanolamine (n-C16:1) + hydron + palmitoleate  (periplasm)
   Genes: CBFPGKDP_04030

414. Lysophospholipase L2 (2-acylglycerophosphoglycerol, n-C16:1)
   2-Acyl-sn-glycero-3-phosphoglycerol (n-C16:1) + water -> sn-glycero-3-phosphoglycerol(1-) + hydron + palmitoleate  (cytosol)
   Genes: CBFPGKDP_04034

415. Lysophospholipase L2 (2-acylglycerophosphoglycerol, n-C18:1)
   2-Acyl-sn-glycero-3-phosphoglycerol (n-C18:1) + water -> sn-glycero-3-phosphoglycerol(1-) + hydron + oleate  (cytosol)
   Genes: CBFPGKDP_04034

416. Lysophospholipase L2 (2-acylglycerophosphoethanolamine, n-C14:1)
   2-Acyl-sn-glycero-3-phosphoethanolamine (n-C14:1) + water -> glycerophosphatidylethanolamine + hydron + myristoleate  (cytosol)
   Genes: CBFPGKDP_04034

417. Lysophospholipase L2 (2-acylglycerophosphoethanolamine, n-C16:1)
   2-Acyl-sn-glycero-3-phosphoethanolamine (n-C16:1) + water -> glycerophosphatidylethanolamine + hydron + palmitoleate  (cytosol)
   Genes: CBFPGKDP_04034

418. Lysophospholipase L2 (2-acylglycerophosphoethanolamine, n-C18:1)
   2-Acyl-sn-glycero-3-phosphoethanolamine (n-C18:1) + water -> glycerophosphatidylethanolamine + hydron + oleate  (cytosol)
   Genes: CBFPGKDP_04034

419. Lysophospholipase L2 (2-acylglycerophosphoglycerol, n-C18:0)
   2-Acyl-sn-glycero-3-phosphoglycerol (n-C18:0) + water -> sn-glycero-3-phosphoglycerol(1-) + hydron + octadecanoate  (cytosol)
   Genes: CBFPGKDP_04034

420. Lysophospholipase L2 (2-acylglycerophosphoglycerol, n-C14:1)
   2-Acyl-sn-glycero-3-phosphoglycerol (n-C14:1) + water -> sn-glycero-3-phosphoglycerol(1-) + hydron + myristoleate  (cytosol)
   Genes: CBFPGKDP_04034

421. Phospholipase A1 (phosphatidylethanolamine, n-C12:0) (periplasm)
   water + Phosphatidylethanolamine (didodecanoyl, n-C12:0) -> 2-Acyl-sn-glycero-3-phosphoethanolamine (n-C12:0) + dodecanoate + hydron  (periplasm)
   Genes: CBFPGKDP_04030

422. Apolipoprotein N-acyltransferase (phosphatidylethanolamine, periplasm)
   Applipoprotein + 1,2-dihexadecanoyl-sn-glycero-3-phosphoethanolamine zwitterion -> 2-hexadecanoyl-sn-glycero-3-phosphoethanolamine zwitterion + Lipoprotein  (periplasm)
   Genes: CBFPGKDP_01549 and CBFPGKDP_00461

423. Phospholipase A1 (phosphatidylethanolamine, n-C18:1) (periplasm)
   water + Phosphatidylethanolamine (dioctadec-11-enoyl, n-C18:1) -> 2-Acyl-sn-glycero-3-phosphoethanolamine (n-C18:1) + hydron + oleate  (periplasm)
   Genes: CBFPGKDP_04030

424. Phosphatidylglycerol phosphate phosphatase (periplasm, n-C14:0)
   water + Phosphatidylglycerophosphate (ditetradecanoyl, n-C14:0) -> Phosphatidylglycerol (ditetradecanoyl, n-C14:0) + hydrogenphosphate  (periplasm)
   Genes: CBFPGKDP_00241 or CBFPGKDP_01193

425. Phospholipase A1 (phosphatidylglycerol, n-C14:0) (periplasm)
   water + Phosphatidylglycerol (ditetradecanoyl, n-C14:0) -> 2-Acyl-sn-glycero-3-phosphoglycerol (n-C14:0) + hydron + tetradecanoate  (periplasm)
   Genes: CBFPGKDP_04030

426. Phospholipase A2 (phosphatidylglycerol, n-C14:0) (periplasm)
   water + Phosphatidylglycerol (ditetradecanoyl, n-C14:0) -> 1-tetradecanoyl-sn-glycero-3-phospho-(1'-sn-glycerol)(1-) + hydron + tetradecanoate  (periplasm)
   Genes: CBFPGKDP_04030

427. Cardiolipin synthase (periplasmic, n-C14:0)
   2 Phosphatidylglycerol (ditetradecanoyl, n-C14:0) <-> Cardiolipin (tetratetradecanoyl, n-C14:0) + glycerol  (periplasm)
   Genes: CBFPGKDP_01163 or CBFPGKDP_00588

428. Cardiolipin hydrolase (periplasm, n-C14:0)
   Cardiolipin (tetratetradecanoyl, n-C14:0) + water -> hydron + 1,2-dimyrsitoylphosphatidate(2-) + Phosphatidylglycerol (ditetradecanoyl, n-C14:0)  (periplasm)

429. Phospholipase A2 (phosphatidate, n-C14:0) (periplasm)
   water + 1,2-dimyrsitoylphosphatidate(2-) -> 1-tetradecanoyl-sn-glycerol 3-phosphate + hydron + tetradecanoate  (periplasm)
   Genes: CBFPGKDP_04030

430. Lysophospholipase L1 (2-acylglycerophosphotidate, n-C14:0) (periplasm)
   1-tetradecanoyl-sn-glycerol 3-phosphate + water -> sn-glycerol 3-phosphate(2-) + hydron + tetradecanoate  (periplasm)
   Genes: CBFPGKDP_00319

431. Phospholipase A1 (phosphatidate, n-C14:0) (periplasm)
   water + 1,2-dimyrsitoylphosphatidate(2-) -> 2-tetradecanoyl-sn-glycerol 3-phosphate + tetradecanoate  (periplasm)
   Genes: CBFPGKDP_04030

432. Cardiolipin synthase (periplasmic, n-C18:0)
   2 Phosphatidylglycerol (dioctadecanoyl, n-C18:0) <-> Cardiolipin (tetraoctadecanoyl, n-C18:0) + glycerol  (periplasm)
   Genes: CBFPGKDP_01163 or CBFPGKDP_00588

433. Cardiolipin hydrolase (periplasm, n-C18:0)
   Cardiolipin (tetraoctadecanoyl, n-C18:0) + water -> hydron + 1,2-dioctadecanoyl-sn-glycerol 3-phosphate + Phosphatidylglycerol (dioctadecanoyl, n-C18:0)  (periplasm)

434. Phosphatidate phosphatase (periplasmic, n-C18:0)
   water + 1,2-dioctadecanoyl-sn-glycerol 3-phosphate -> 1,2-dioctadecanoyl-sn-glycerol + hydrogenphosphate  (periplasm)
   Genes: CBFPGKDP_01193

435. Phospholipase A2 (phosphatidate, n-C18:0) (periplasm)
   water + 1,2-dioctadecanoyl-sn-glycerol 3-phosphate -> 1-stearoyl-sn-glycero-3-phosphate(2-) + hydron + octadecanoate  (periplasm)
   Genes: CBFPGKDP_04030

436. Phospholipase A1 (phosphatidate, n-C18:0) (periplasm)
   water + 1,2-dioctadecanoyl-sn-glycerol 3-phosphate -> 2-octadecanoyl-sn-glycerol 3-phosphate + octadecanoate  (periplasm)
   Genes: CBFPGKDP_04030

437. Phospholipase A1 (phosphatidylglycerol, n-C18:0) (periplasm)
   water + Phosphatidylglycerol (dioctadecanoyl, n-C18:0) -> 2-Acyl-sn-glycero-3-phosphoglycerol (n-C18:0) + hydron + octadecanoate  (periplasm)
   Genes: CBFPGKDP_04030

438. Phospholipase A2 (phosphatidylglycerol, n-C18:0) (periplasm)
   water + Phosphatidylglycerol (dioctadecanoyl, n-C18:0) -> 1-octadecanoyl-sn-glycero-3-phospho-(1'-sn-glycerol)(1-) + hydron + octadecanoate  (periplasm)
   Genes: CBFPGKDP_04030

439. Cardiolipin synthase (periplasmic, n-C18:1)
   2 Phosphatidylglycerol (dioctadec-11-enoyl, n-C18:1) <-> Cardiolipin (tetraoctadec-11-enoyl, n-C18:1) + glycerol  (periplasm)
   Genes: CBFPGKDP_01163 or CBFPGKDP_00588

440. Cardiolipin hydrolase (periplasm, n-C18:1)
   Cardiolipin (tetraoctadec-11-enoyl, n-C18:1) + water -> hydron + 1,2-dioctadec-11-enoyl-sn-glycerol 3-phosphate + Phosphatidylglycerol (dioctadec-11-enoyl, n-C18:1)  (periplasm)

441. Phospholipase A1 (phosphatidate, n-C18:1) (periplasm)
   water + 1,2-dioctadec-11-enoyl-sn-glycerol 3-phosphate -> 2-octadec-11-enoyl-sn-glycerol 3-phosphate + oleate  (periplasm)
   Genes: CBFPGKDP_04030

442. Phospholipase A2 (phosphatidate, n-C18:1) (periplasm)
   water + 1,2-dioctadec-11-enoyl-sn-glycerol 3-phosphate -> 1-octadec-11-enoyl-sn-glycerol 3-phosphate + hydron + oleate  (periplasm)
   Genes: CBFPGKDP_04030